Methionine and cysteine metabolism in Escherichia coli P0302308 11
Subsystem of AGORA2 Escherichia coli P0302308 11, a genome-scale metabolic model of Escherichia coli P0302308 11, version 2.01. It holds 20 reactions and 21 genes.

1. Methyltransferase (5MTHCYST), EC 2.1.1.-
   5 Methyltetrahydropteroyltri L glutamate + S-Adenosyl-L-homocysteine + H+ ⇌ S-Adenosyl-L-methionine + Tetrahydropteroyltri L glutamate  (cytosol)
   Genes: ECP030230811_RS18655

2. S-adenosylhomocysteine nucleosidase reversible (AHCYSNS_r), EC 3.2.2.9
   S-Adenosyl-L-homocysteine + H2O ⇌ Adenine + S-Ribosyl-L-homocysteine  (cytosol)
   Genes: ECP030230811_RS00875 and ECP030230811_RS00875

3. S-ribosylhomocysteine cleavage enzyme (RHCCE), EC 4.4.1.21
   S-Ribosyl-L-homocysteine → 4,5-dihydroxy-2,3-pentanedione + L-homocysteine  (cytosol)
   Genes: ECP030230811_RS15080

4. Cystathionine Beta-Synthase (CYSTS), EC 4.2.1.22
   L-homocysteine + L-serine → L-cystathionine + H2O  (cytosol)
   Genes: 1116159.3.2710_5.peg or 1116159.3.2716_5.peg

5. cystathionine b-lyase (CYSTL), EC 4.4.1.8
   L-cystathionine + H2O → L-homocysteine + Ammonium + Pyruvate  (cytosol)
   Genes: 1116159.3.3399_18.peg

6. Methionine Synthase (METS), EC 2.1.1.13
   5-Methyltetrahydrofolate + L-homocysteine → H+ + L-methionine + 5,6,7,8-Tetrahydrofolate  (cytosol)
   Genes: 1116159.3.4456.peg

7. Methionine Adenosyltransferase (METAT), EC 2.5.1.6
   ATP + H2O + L-methionine → S-Adenosyl-L-methionine + phosphate + Diphosphate  (cytosol)
   Genes: ECP030230811_RS16555

8. L-methionine-S-oxide reductase, reversible (METSOXR1r), EC 1.8.4.13, 1.8.4.14
   L-Methionine Sulfoxide + Reduced thioredoxin ⇌ H2O + L-methionine + Oxidized thioredoxin  (cytosol)
   Genes: ECP030230811_RS23710

9. cysteine synthase (Thiosulfate) (CYSS3r), EC 2.5.1.47
   O-Acetyl-L-serine + Reduced thioredoxin + thiosulfate(2-) ⇌ Acetate + L-cysteine + H+ + Sulfite + Oxidized thioredoxin  (cytosol)
   Genes: ECP030230811_RS13760

10. Cysteine Desulfhydrase (CYSDS), EC 4.4.1.1
   L-cysteine + H2O → Hydrogen sulfide + Ammonium + Pyruvate  (cytosol)
   Genes: ECP030230811_RS17195

11. cysteine synthase (CYSS), EC 2.5.1.47
   O-Acetyl-L-serine + Hydrogen sulfide → Acetate + L-cysteine + H+  (cytosol)
   Genes: 1116159.3.2710_5.peg or 1116159.3.2716_5.peg

12. O-Acetyl-L-homoserine succinate-lyase (adding cysteine) (METB1), EC 2.5.1.48
   O-Acetyl-L-homoserine + L-cysteine → Acetate + L-cystathionine + H+  (cytosol)
   Genes: 1116159.3.4381.peg

13. O-succinylhomoserine lyase reversible (SHSL1r), EC 4.2.99.9
   L-cysteine + O-Succinyl-L-homoserine ⇌ L-cystathionine + H+ + Succinate  (cytosol)
   Genes: ECP030230811_RS22175

14. O-succinylhomoserine lyase (elimination), reversible (SHSL4r), EC 4.2.99.9
   H2O + O-Succinyl-L-homoserine ⇌ 2-Oxobutanoate + H+ + Ammonium + Succinate  (cytosol)
   Genes: ECP030230811_RS22175

15. 5 methyltetrahydropteroyltriglutamate homocysteine S methyltransferase (MTHPTGHM), EC 2.1.1.14
   5 Methyltetrahydropteroyltri L glutamate + L-homocysteine → L-methionine + Tetrahydropteroyltri L glutamate  (cytosol)
   Genes: 1116159.3.3688_18.peg

16. homoserine O-succinyltransferase (HSST), EC 2.3.1.46
   L-homoserine + Succinyl-CoA → CoA + O-Succinyl-L-homoserine  (cytosol)
   Genes: 1116159.3.4448.peg

17. RE3009C
   Phosphoadenosine phosphosulfate + Reduced thioredoxin → 2 H+ + adenosine 3,5-bismonophosphate(4-) + Sulfite + Oxidized thioredoxin  (cytosol)
   Genes: ECP030230811_RS15500 and unknown gene

18. Serine acetyltransferase (EC 2.3.1.30) (SERATi)
   Acetyl-CoA + L-serine → O-Acetyl-L-serine + CoA  (cytosol)
   Genes: 1116159.3.4028_1.peg

19. 2-keto-4-methylthiobutyrate transamination (UNK3), EC 2.6.1.5, 2.6.1.57
   2-keto-4-methylthiobutyrate + L-glutamate → 2-Oxoglutarate + L-methionine  (cytosol)
   Genes: ECP030230811_RS03325

20. L-Serine Ammonia-Lyase Ec:4.3.1.17 (r0060)
   L-serine → Ammonium + Pyruvate  (cytosol)
   Genes: (ECP030230811_RS10380 or ECP030230811_RS15680 or ECP030230811_RS17720) and (ECP030230811_RS10380 or ECP030230811_RS17720 or ECP030230811_RS15680)